# Cardiolipin Biosynthesis CL(10:0/14:0/16:1(11Z)/24:1(11Z)) (SMP0003308, PW004106)

Organism: Saccharomyces cerevisiae
Category: Metabolic

## Description
The biosynthesis of cardiolipin (CL) begins in the endoplasmic reticulum. Glycerone phosphate interacts with an NADPH resulting in the release of NADP and glycerol 3-phosphate. Glycerol 3-phosphate reacts with glycerol-3-phosphate O-acyltransferase resulting in the release of 1-acyl-sn-glycerol 3-phosphate (lysophosphatidic acid or LysoPA). The resulting compound reacts with an acyl-CoA via lysophosphatidate acyltransferase, resulting in the release of a phosphatidic acid (PA or 1,2-diacyl-sn-glycerol 3-phosphate). Phosphatidic acid is transported to the mitochondrial outer membrane. Once in, it gets transported into the mitochondrial inner membrane. The phosphatidic acid reacts with cytidine triphosphate through a phosphatidate cytidyltransferase resulting in the release of a CDP-diacylglycerol (CDP-DG). The resulting compound reacts with a glycerol 3-phosphate through a CDP-diacylglycerol-glycerol-3-phosphate 3-phosphatidyltransferase resulting in the release of cytidine monophosphate and phosphatidylglycerophosphate (PGP). PGP reacts with phosphatidylglycerophosphatase GEP4 resulting in the release of phosphatidylglycerol (PG). PG reacts with a CDP-DG through a cardiolipin synthase resulting in the release of CL and cytidine monophosphate. Cardiolipin remodelling begins with the removal of an acyl chain to form 1-monolysocardiolipin (1-MLCL) via the lipase Cld1p. This is followed by the enzyme Taz1p transferring an acyl chain from a phospholipid (e.g. phosphatidylcholine) to reform cardiolipin.

## Reactions
1. Hydrogen Ion + Glycerone phosphate + NADPH => NADP + Glycerol 3-phosphate
2. (2E)-Hexadecenoyl-CoA + Glycerol 3-phosphate => Coenzyme A + 1-palmitoylglycerol 3-phosphate; enzyme: Glycerol-3-phosphate O-acyltransferase (GPT2, SCT1)
3. Palmityl-CoA + 1-palmitoylglycerol 3-phosphate => Coenzyme A + PA(10:0/14:0); enzyme: oleoyl-CoA: lysophosphatidate acyltransferase (LOA1, ALE1, TGL4, SLC1, TGL5)
4. Transport: PA(10:0/14:0) [Mitochondrial Outer Membrane] => PA(10:0/14:0) [Inner Membrane]; transporter: Ups1/Mdm35p heterodimer (UPS1, MDM35)
5. Transport: PA(10:0/14:0) [Endoplasmic Reticulum] => PA(10:0/14:0) [Mitochondrial Outer Membrane]; transporter: ERMES COMPLEX (MMM1, MDM12, MDM10, MDM34)
6. PA(10:0/14:0) + Cytidine triphosphate + Hydrogen Ion => CDP-DG(10:0/14:0) + Pyrophosphate; enzyme: Phosphatidate cytidylyltransferase (CDS1, TAM41); EC 2.7.7.41
7. CDP-DG(10:0/14:0) + Glycerol 3-phosphate => Cytidine monophosphate + PGP(16:0/16:0) + Hydrogen Ion; enzyme: CDP-diacylglycerol--glycerol-3-phosphate 3-phosphatidyltransferase (PGS1); EC 2.7.8.5
8. Water + PGP(16:0/16:0) => PG(16:0/16:0) + Phosphate; enzyme: Phosphatidylglycerophosphatase GEP4, mitochondrial (GEP4); EC 3.1.3.27
9. PG(16:0/16:0) + CDP-DG(16:1(11Z)/24:1(11Z)) => Cytidine monophosphate + Hydrogen Ion + CL(10:0/14:0/16:1(11Z)/24:1(11Z)); enzyme: Cardiolipin synthase (CMP-forming) (CRD1); EC 2.7.8.41
10. CL(10:0/14:0/16:1(11Z)/24:1(11Z)) => CL(10:0/14:0/16:1(11Z)/24:1(11Z)) (the change is not specified)
11. CL(10:0/14:0/16:1(11Z)/24:1(11Z)) => 1-MLCL(0:0/16:0/16:0/16:0); enzyme: lipase Cldp1 (CENPK1137D_3078)
12. 1-MLCL(0:0/16:0/16:0/16:0) => 2-MLCL(16:0/16:0/16:0/0:0)
13. 2-MLCL(16:0/16:0/16:0/0:0) => 2-MLCL(16:0/16:0/16:0/0:0) (the change is not specified)
14. 2-MLCL(16:0/16:0/16:0/0:0) => CL(10:0/14:0/16:1(11Z)/24:1(11Z)); enzyme: transacylase Taz1p (CENPK1137D_1833)

## Proteins
Glycerol-3-phosphate O-acyltransferase 2 (GPT2, P36148); Glycerol-3-phosphate O-acyltransferase 1 (SCT1, P32784); acyl-CoA:lyso-phospholipid acyltransferase (ALE1, Q08548); Probable 1-acyl-sn-glycerol-3-phosphate acyltransferase (SLC1, P33333); Lipase 4 (TGL4, P36165); Lysophosphatidic acid:oleoyl-CoA acyltransferase 1 (LOA1, Q06508); Lipase 5 (TGL5, Q12043); CDP-diacylglycerol--glycerol-3-phosphate 3-phosphatidyltransferase (PGS1, P25578); Phosphatidate cytidylyltransferase, mitochondrial (TAM41, P53230); Phosphatidylglycerophosphatase GEP4, mitochondrial (GEP4, P38812); Protein UPS1, mitochondrial (UPS1, Q05776); Mitochondrial distribution and morphology protein 34 (MDM34, P53083); Phosphatidate cytidylyltransferase (CDS1, P38221); Mitochondrial distribution and morphology protein 35 (MDM35, O60200); Maintenance of mitochondrial morphology protein 1 (MMM1, P41800); Mitochondrial distribution and morphology protein 10 (MDM10, P18409); Mitochondrial distribution and morphology protein 12 (MDM12, Q92328); Cardiolipin synthase (CMP-forming) (CRD1, Q07560); lipase Cldp1 (CENPK1137D_3078, N1P9W4); transacylase Taz1p (CENPK1137D_1833, N1NWI7)

## Metabolites
(2E)-Hexadecenoyl-CoA; 1-MLCL(0:0/16:0/16:0/16:0); 1-palmitoylglycerol 3-phosphate; 2-MLCL(16:0/16:0/16:0/0:0); CDP-DG(10:0/14:0); CDP-DG(16:1(11Z)/24:1(11Z)); CL(10:0/14:0/16:1(11Z)/24:1(11Z)); Coenzyme A; Cytidine monophosphate; Cytidine triphosphate; Glycerol 3-phosphate; Glycerone phosphate; Hydrogen Ion; NADP; NADPH; PA(10:0/14:0); PG(16:0/16:0); PGP(16:0/16:0); Palmityl-CoA; Phosphate; Pyrophosphate; Water